# Cardiolipin Biosynthesis CL(18:2(9Z,12Z)/20:4(5Z,8Z,11Z,14Z)/20:5(5Z,8Z,11Z,14Z,17Z)/20:5(5Z,8Z,11Z,14Z,17Z)) (SMP0658282)

Organism: Rattus norvegicus
Category: Metabolite Pathway / Metabolic

## Description
Cardiolipin (CL) is an important component of the inner mitochondrial membrane where it constitutes about 20% of the total lipid composition. It is essential for the optimal function of numerous enzymes that are involved in mitochondrial energy metabolism (Wikipedia). Cardiolipin biosynthesis occurs mainly in the mitochondria, but there also exists an alternative synthesis route for CDP-diacylglycerol that takes place in the endoplasmic reticulum. This second route may supplement this pathway. All membrane-localized enzymes are coloured dark green in the image. First, dihydroxyacetone phosphate (or glycerone phosphate) from glycolysis is used by the cytosolic enzyme glycerol-3-phosphate dehydrogenase [NAD(+)] to synthesize sn-glycerol 3-phosphate. Second, the mitochondrial outer membrane enzyme glycerol-3-phosphate acyltransferase esterifies an acyl-group to the sn-1 position of sn-glycerol 3-phosphate to form 1-acyl-sn-glycerol 3-phosphate (lysophosphatidic acid or LPA). Third, the enzyme 1-acyl-sn-glycerol-3-phosphate acyltransferase converts LPA into phosphatidic acid (PA or 1,2-diacyl-sn-glycerol 3-phosphate) by esterifying an acyl-group to the sn-2 position of the glycerol backbone. PA is then transferred to the inner mitochondrial membrane to continue cardiolipin synthesis. Fourth, magnesium-dependent phosphatidate cytidylyltransferase catalyzes the conversion of PA into CDP-diacylglycerol. Fifth, CDP-diacylglycerol--glycerol-3-phosphate 3-phosphatidyltransferase synthesizes phosphatidylglycerophosphate (PGP). Sixth, phosphatidylglycerophosphatase and protein-tyrosine phosphatase dephosphorylates PGP to form phosphatidylglycerol (PG). Last, cardiolipin synthase catalyzes the synthesis of cardiolipin by transferring a phosphatidyl group from a second CDP-diacylglycerol to PG. It requires a divalent metal cation cofactor.

## References
PMID 15057822, PMID 22673903, PMID 15489334, PMID 15632090